AGORA2 Acinetobacter baumannii NIPH 528: Urea cycle
Organism: Acinetobacter baumannii NIPH 528
7 reactions and 9 genes.

1. N-acetylglutamate synthase, EC 2.3.1.1
   Acetyl-CoA + L-glutamate -> N-acetyl-L-glutamate(2-) + CoA + H+  (cytosol)
   Genes: 1217636.3.1501_1.peg or 1217636.3.57_1.peg or 1217636.3.668_19_1.peg or 1217636.3.668_19_1.peg

2. Acetylornithine deacetylase, reversible, EC 3.5.1.14, 3.5.1.16
   N(2)-acetyl-L-ornithine + H2O <-> Acetate + Ornithine  (cytosol)
   Genes: 1217636.3.1131_10.peg or 1217636.3.2092_8.peg or 1217636.3.3264_10.peg or 1217636.3.3407_14.peg

3. ornithine carbamoyltransferase, EC 2.1.3.3
   Carbamoyl phosphate + Ornithine <-> L-citrulline + H+ + phosphate  (cytosol)
   Genes: 1217636.3.2143_21.peg

4. Ornithine Decarboxylase, EC 4.1.1.17
   H+ + Ornithine -> CO2 + Putrescine  (cytosol)

5. Spermidine Synthase, EC 2.5.1.16
   S-Adenosylmethioninamine + Putrescine -> 5-Methylthioadenosine + H+ + Spermidine  (cytosol)

6. N-acetyl-g-glutamyl-phosphate reductase, EC 1.2.1.38
   2-acetamido-5-oxopentanoate + NADP+ + phosphate <-> N-acetyl-L-gamma-glutamyl phosphate(3-) + H+ + NADPH  (cytosol)
   Genes: 1217636.3.848.peg

7. L-Glutamate 5-Semialdehyde Dehydratase (Spontaneous)
   L-Glutamate 5-semialdehyde -> 1-Pyrroline-5-carboxylate + H2O + H+  (cytosol)